One subsystem of output (mishakula-group/BioEMMA_article), a genome-scale metabolic model of an organism or community that the file does not name: 7 reactions and 6 genes.

reaction | equation | compartment | EC | gene rule | PMID
(R)-3-Hydroxytetradecanoly-[acyl-carrier-protein]:UDP-N-acetyl-glucosamine 3-O-(3-hydroxytetradecanoyl)transferase | UDP-N-acetylglucosamine + HMA -> UDP-3-O-(beta-hydroxymyristoyl)-N-acetylglucosamine + ACP | cytosol | 2.3.1.129 | BJKHBEAE_01672 | -
UDP-3-O-[(3R)-3-hydroxymyristoyl]-N-acetylglucosamine amidohydrolase | H2O + UDP-3-O-(beta-hydroxymyristoyl)-N-acetylglucosamine <-> Acetate + UDP-3-O-(beta-hydroxymyristoyl)-D-glucosamine | cytosol | 3.5.1.108 | BJKHBEAE_01589 | -
(3R)-3-hydroxymyristoyl-[acyl-carrier protein]:UDP-3-O-[(3R)-3-hydroxymyristoyl]-alpha-D-glucosamine N-acetyltransferase | UDP-3-O-(beta-hydroxymyristoyl)-D-glucosamine + HMA -> H+ + UDP-2,3-bis(3-hydroxytetradecanoyl)glucosamine + ACP | cytosol | 2.3.1.191 | BJKHBEAE_01670 | -
UDP-2,3-bis[(3R)-3-hydroxymyristoyl]-alpha-D-glucosamine 2,3-bis[(3R)-3-hydroxymyristoyl]-beta-D-glucosaminyl 1-phosphate phosphohydrolase | H2O + UDP-2,3-bis(3-hydroxytetradecanoyl)glucosamine -> 2 H+ + UMP + Lipid X | cytosol | 3.6.1.54 | BJKHBEAE_03824 | -
UDP-2,3-bis(3-hydroxytetradecanoyl)glucosamine:2,3-bis-(3-hydroxytetradecanoyl)-alpha-D-glucosaminyl-1-phosphate 2,3-bis(3-hydroxytetradecanoyl)-glucosaminyltransferase | UDP-2,3-bis(3-hydroxytetradecanoyl)glucosamine + Lipid X <-> UDP + Lipid A disaccharide | cytosol | 2.4.1.182 | BJKHBEAE_01673 | -
ATP:2,3,2',3'-tetrakis(3-hydroxytetradecanoyl)-D-glucosaminyl-beta-D-1,6-glucosaminyl-alpha-phosphate 4-O'-phosphotransferase | ATP + Lipid A disaccharide -> H+ + ADP + Lipid IV(A) | cytosol | 2.7.1.130 | BJKHBEAE_00488 | -
rxn13771 | 2 H+ + O2 + 2 NADH -> 2 H2O + 2 NAD | cytosol | 3.6.1.54 | BJKHBEAE_03824 | -

Subsystem: lipid IVA biosynthesis